Metamodel_130_non_blocked (migp11/consistency-analysis): Purine metabolism
Organism: an organism or community that the file does not name
83 reactions.
The model file names no subsystems; reactions are grouped by the subsystem or pathway that their identifiers have in BiGG, VMH, KEGG or MetaCyc, so a group may be only a fragment of its pathway.

- ATP + H2O → Phosphate + ADP + H+ in the cytosol. ATP phosphohydrolase (protein-secreting) (EC 3.6.1.15, 3.6.1.3, 3.6.1.5), no gene assigned.
- ATP + AMP ⇌ 2 ADP in the cytosol. ATP:AMP phosphotransferase (EC 2.7.4.3), no gene assigned.
- ATP + NH3 + CO2 ⇌ Carbamoylphosphate + H+ + ADP in the cytosol. ATP:carbamate phosphotransferase (EC 2.7.2.2), no gene assigned.
- AMP + H2O ⇌ Adenine + ribose-5-phosphate in the cytosol. AMP phosphoribohydrolase (EC 3.2.2.4), no gene assigned.
- Adenine + PRPP → AMP + PPi in the cytosol. AMP:pyrophosphate phosphoribosyltransferase (EC 2.4.2.7, 2.4.2.8), no gene assigned.
- Adenine + H+ + H2O → HYXN + NH3 in the cytosol. Adenine aminohydrolase (EC 3.5.4.2), no gene assigned.
- PRPP + HYXN → PPi + IMP in the cytosol. IMP:pyrophosphate phosphoribosyltransferase (EC 2.4.2.8), no gene assigned.
- IMP + H2O → Phosphate + Inosine + H+ in the cytosol. Inosine 5'-monophosphate phosphohydrolase (EC 3.1.3.5, 3.1.3.99), no gene assigned.
- ATP + Inosine ⇌ ADP + IMP in the cytosol. ATP:inosine 5'-phosphotransferase (EC 2.7.1.73), no gene assigned.
- H2O + IMP ⇌ FAICAR in the cytosol. IMP 1,2-hydrolase (decyclizing) (EC 2.1.2.3, 3.5.4.10), no gene assigned.
- 10-Formyltetrahydrofolate + AICAR ⇌ Tetrahydrofolate + FAICAR in the cytosol. 10-Formyltetrahydrofolate:5'-phosphoribosyl-5-amino-4- (EC 2.1.2.3), no gene assigned.
- GAR + 10-Formyltetrahydrofolate ⇌ H+ + Tetrahydrofolate + N-Formyl-GAR in the cytosol. 10-Formyltetrahydrofolate:5'-phosphoribosylglycinamide (EC 2.1.2.2), no gene assigned.
- ATP + H2O + N-Formyl-GAR + L-Glutamine → ADP + Phosphate + 5'-Phosphoribosylformylglycinamidine + H+ + DL-Glutaminic acid in the cytosol. 5'-Phosphoribosylformylglycinamide:L-glutamine amido-ligase (EC 6.3.5.3), no gene assigned.
- ATP + 5'-Phosphoribosylformylglycinamidine ⇌ AIR + Phosphate + H+ + ADP in the cytosol. 2-(Formamido)-N1-(5-phosphoribosyl)acetamidine cyclo-ligase (EC 6.3.3.1), no gene assigned.
- NAD + H2O + IMP ⇌ NADH + H+ + XMP in the cytosol. IMP:NAD+ oxidoreductase (EC 1.1.1.205), no gene assigned.
- NH3 + ATP + XMP ⇌ PPi + GMP + H+ + AMP in the cytosol. Xanthosine-5'-phosphate:ammonia ligase (AMP-forming) (EC 6.3.4.1, 6.3.5.2), no gene assigned.
- GMP + ATP ⇌ GDP + ADP in the cytosol. ATP:(d)GMP phosphotransferase (EC 2.7.4.8), no gene assigned.
- 2 H+ + NADPH + GMP → NH3 + IMP + NADP in the cytosol. NADH:guanosine-5'-phosphate oxidoreductase(deaminating) (EC 1.6.6.8, 1.7.1.7), no gene assigned.
- IMP + L-Aspartate + GTP → Adenylosuccinate + 2 H+ + Phosphate + GDP in the cytosol. IMP:L-aspartate ligase (GDP-forming) (EC 6.3.4.4), no gene assigned.
- Adenylosuccinate ⇌ Fumarate + AMP in the cytosol. N6-(1,2-Dicarboxyethyl)AMP AMP-lyase (EC 4.3.2.2), no gene assigned.
- SAICAR ⇌ Fumarate + AICAR in the cytosol. 1-(5'-Phosphoribosyl)-5-amino-4-(N-succinocarboxamide)-imidazole (EC 4.3.2.2), no gene assigned.
- GMP + H2O → Phosphate + H+ + Guanosine in the cytosol. Guanosine 5'-monophosphate phosphohydrolase (EC 3.1.3.5), no gene assigned.
- ATP + Guanosine ⇌ GMP + ADP in the cytosol. ATP:inosine 5'-phosphotransferase (EC 2.7.1.73), no gene assigned.
- Guanosine + H2O ⇌ D-Ribose + Guanine in the cytosol. Guanosine ribohydrolase (EC 3.2.2.1, 3.2.2.8), no gene assigned.
- Adenosine + H2O ⇌ D-Ribose + Adenine in the cytosol. Adenosine ribohydrolase (EC 3.2.2.1, 3.2.2.7, 3.2.2.8), no gene assigned.
- H2O + Inosine ⇌ HYXN + D-Ribose in the cytosol. Inosine ribohydrolase (EC 3.2.2.1, 3.2.2.2, 3.2.2.8), no gene assigned.
- H2O + Xanthosine ⇌ XAN + D-Ribose in the cytosol. Xanthosine ribohydrolase (EC 3.2.2.1, 3.2.2.8), no gene assigned.
- NAD + HYXN + H2O ⇌ XAN + H+ + NADH in the cytosol. Xanthine:NAD+ oxidoreductase (EC 1.17.1.4), no gene assigned.
- NAD + XAN + H2O ⇌ NADH + H+ + Urate in the cytosol. xanthine:NAD+ oxidoreductase (EC 1.1.1.204, 1.17.1.4), no gene assigned.
- O2 + Urate + H2O ⇌ H2O2 + 5-Hydroxyisourate in the cytosol. Urate:oxygen oxidoreductase (EC 1.7.3.3), no gene assigned.
- XAN + H2O + O2 → H2O2 + Urate in the cytosol. Xanthine:oxygen oxidoreductase (EC 1.17.3.2), no gene assigned.
- XAN + PRPP → PPi + XMP in the cytosol. XMP:pyrophosphate phosphoribosyltransferase (EC 2.4.2.22, 2.4.2.8), no gene assigned.
- ATP + H2O + XMP + L-Glutamine → GMP + PPi + AMP + H+ + DL-Glutaminic acid in the cytosol. Xanthosine-5'-phosphate:L-glutamine amido-ligase (AMP-forming) (EC 6.3.5.2), no gene assigned.
- H2O + XMP → Xanthosine + Phosphate + H+ in the cytosol. Xanthosine 5'-phosphate phosphohydrolase (EC 3.1.3.5), no gene assigned.
- Phosphate + Xanthosine + H+ ⇌ XAN + Ribose 1-phosphate in the cytosol. Xanthosine:orthophosphate ribosyltransferase (EC 2.4.2.-, 2.4.2.1), no gene assigned.
- Phosphate + H+ + Adenosine ⇌ Adenine + Ribose 1-phosphate in the cytosol. Adenosine:orthophosphate ribosyltransferase (EC 2.4.2.1), no gene assigned.
- Phosphate + H+ + Deoxyadenosine ⇌ deoxyribose-1-phosphate + Adenine in the cytosol. Deoxyadenosine:orthophosphate ribosyltransferase (EC 2.4.2.1), no gene assigned.
- Phosphate + Deoxyguanosine + H+ ⇌ deoxyribose-1-phosphate + Guanine in the cytosol. Deoxyguanosine:orthophosphate ribosyltransferase (EC 2.4.2.1, 2.4.2.4), no gene assigned.
- PRPP + Guanine → GMP + PPi in the cytosol. GMP:pyrophosphate phosphoribosyltransferase (EC 2.4.2.22, 2.4.2.7, 2.4.2.8), no gene assigned.
- H+ + Guanine + H2O → NH3 + XAN in the cytosol. Guanine aminohydrolase (EC 3.5.4.3), no gene assigned.
- Phosphate + H+ + Guanosine ⇌ Ribose 1-phosphate + Guanine in the cytosol. guanosine:orthophosphate ribosyltransferase (EC 2.4.2.1, 2.4.2.15), no gene assigned.
- Phosphate + H+ + Inosine ⇌ HYXN + Ribose 1-phosphate in the cytosol. inosine:orthophosphate ribosyltransferase (EC 2.4.2.1, 2.4.2.15), no gene assigned.
- H2O + O2 + HYXN → H2O2 + XAN in the cytosol. Hypoxanthine:oxygen oxidoreductase (EC 1.17.3.2), no gene assigned.
- Phosphate + H+ + Deoxyinosine ⇌ HYXN + deoxyribose-1-phosphate in the cytosol. Deoxyinosine:orthophosphate ribosyltransferase (EC 2.4.2.1, 2.4.2.4), no gene assigned.
- H2O + AMP → Phosphate + H+ + Adenosine in the cytosol. Adenosine 5'-monophosphate phosphohydrolase (EC 3.1.3.5), no gene assigned.
- ATP + Adenosine ⇌ AMP + ADP in the cytosol. ATP:adenosine 5'-phosphotransferase (EC 2.7.1.20, 2.7.1.74), no gene assigned.
- H2O + H+ + Adenosine → Inosine + NH3 in the cytosol. Adenosine aminohydrolase (EC 3.5.4.4), no gene assigned.
- GDP + ATP ⇌ ADP + GTP in the cytosol. ATP:nucleoside-diphosphate phosphatransferase (EC 2.7.4.6), no gene assigned.
- GTP + H2O → PPi + GMP in the cytosol. Guanosine 5'-triphosphate pyrophosphohydrolase (EC 3.6.1.19, 3.6.1.8), no gene assigned.
- GTP + ATP ⇌ Guanosine 5'-triphosphate,3'-diphosphate + AMP in the cytosol. ATP:GTP 3'-pyrophosphotransferase (EC 2.7.6.5), no gene assigned.
- Guanosine 5'-triphosphate,3'-diphosphate + H2O → Phosphate + H+ + Guanosine 3',5'-bis(diphosphate) in the cytosol. Guanosine 3'-diphosphate 5'-triphosphate 5'-phosphohydrolase (EC 3.6.1.11, 3.6.1.40), no gene assigned.
- H2O + Guanosine 3',5'-bis(diphosphate) → GDP + PPi in the cytosol. Guanosine-3',5'-bis(diphosphate) 3'-pyrophosphohydrolase (EC 3.1.7.2), no gene assigned.
- Sulfate + ATP + H+ ⇌ PPi + APS in the cytosol. ATP:sulfate adenylyltransferase (EC 2.7.7.4), no gene assigned.
- ATP + APS ⇌ 3-phosphoadenylylsulfate + ADP in the cytosol. ATP:adenylylsulfate 3'-phosphotransferase (EC 2.7.1.25), no gene assigned.
- ATP + IDP ⇌ ITP + ADP in the cytosol. ATP:nucleoside-diphosphate phosphatransferase (EC 2.7.4.6), no gene assigned.
- PRPP + L-Glutamine + H2O → PPi + 5-Phosphoribosylamine + DL-Glutaminic acid in the cytosol. 5-Phosphoribosylamine:pyrophosphate phosphoribosyltransferase (EC 2.4.2.14), no gene assigned.
- Glycine + 5-Phosphoribosylamine + ATP → Phosphate + ADP + GAR + H+ in the cytosol. 5-Phospho-D-ribosylamine:glycine ligase (ADP-forming) (EC 6.3.4.13), no gene assigned.
- H2O + Allantoate ⇌ Ureidoglycolate + Urea in the cytosol. Allantoate amidinohydrolase (EC 3.5.3.4), no gene assigned.
- 2 H+ + Urea + H2O → CO2 + 2 NH3 in the cytosol. Urea amidohydrolase (EC 3.5.1.5), no gene assigned.
- 2 H+ + Ureidoglycolate + H2O → CO2 + 2 NH3 + Glyoxalate in the cytosol. Ureidoglycolate amidohydrolase (decarboxylating) (EC 3.5.1.116, 3.5.3.19), no gene assigned.
- NAD + Ureidoglycolate ⇌ NADH + H+ + Oxalurate in the cytosol. (S)-Ureidoglycolate:NAD+ oxidoreductase (EC 1.1.1.154, 1.1.1.350), no gene assigned.
- NADP + Ureidoglycolate ⇌ H+ + NADPH + Oxalurate in the cytosol. (S)-Ureidoglycolate:NADP+ oxidoreductase (EC 1.1.1.154), no gene assigned.
- Ureidoglycine + H2O ⇌ Ureidoglycolate + NH3 in the cytosol. Ureidoglycine aminohydrolase (EC 3.5.3.-, 3.5.3.26), no gene assigned.
- 2 H+ + Allantoate + H2O → CO2 + Ureidoglycine + NH3 in the cytosol. allantoate amidinohydrolase (decarboxylating) (EC 3.5.3.9), no gene assigned.
- H2O + 2',3'-Cyclic AMP → 3'-AMP in the cytosol. 2',3'-Cyclic AMP 3'-nucleotidohydrolase (EC 3.1.4.16), no gene assigned.
- 5'-Phosphoribosyl-4-carboxy-5-aminoimidazole + H+ → AIR + CO2 in the cytosol. 1-(5-Phospho-D-ribosyl)-5-amino-4-imidazolecarboxylate carboxy-lyase (EC 4.1.1.21), no gene assigned.
- L-Aspartate + 5'-Phosphoribosyl-4-carboxy-5-aminoimidazole + ATP → Phosphate + ADP + 2 H+ + SAICAR in the cytosol. 1-(5-Phosphoribosyl)-5-amino-4-carboxyimidazole:L-aspartate ligase (EC 6.3.2.6), no gene assigned.
- H2O + 2',3'-Cyclic GMP → Gp in the cytosol. 2',3'-Cyclic GMP 3'-nucleotidohydrolase (EC 3.1.4.16), no gene assigned.
- ADP + trdrd → trdox + dADP + H2O in the cytosol. Ribonucleotide reductase: ADP (EC 1.17.4.1), no gene assigned.
- dADP + ATP ⇌ dATP + ADP in the cytosol. ATP:nucleoside-diphosphate phosphatransferase (EC 2.7.4.6), no gene assigned.
- ATP + dAMP ⇌ dADP + ADP in the cytosol. ATP:AMP phosphotransferase (EC 2.7.4.11, 2.7.4.3), no gene assigned.
- trdrd + ATP → H2O + trdox + dATP in the cytosol. Ribonucleotide reductase: ATP (EC 1.17.4.2), no gene assigned.
- GDP + trdrd → H2O + trdox + dGDP in the cytosol. Ribonucleotide reductase: GDP (EC 1.17.4.1), no gene assigned.
- dGDP + ATP ⇌ ADP + dGTP in the cytosol. ATP:nucleoside-diphosphate phosphatransferase (EC 2.7.4.6), no gene assigned.
- dGTP + H2O → PPi + dGMP in the cytosol. 2'-Deoxyguanosine 5'-triphosphate pyrophosphohydrolase (EC 3.6.1.-, 3.6.1.19), no gene assigned.
- ATP + Deoxyguanosine ⇌ ADP + dGMP in the cytosol. ATP:deoxyguanosine 5'-phosphotransferase (EC 2.7.1.113), no gene assigned.
- dGMP + H2O → Phosphate + Deoxyguanosine + H+ in the cytosol. 2'-Deoxyguanosine 5'-monophosphate phosphohydrolase (EC 3.1.3.5), no gene assigned.
- dGTP + H2O ⇌ Deoxyguanosine + H+ + Triphosphate in the cytosol. dGTP triphosphohydrolase (EC 3.1.5.1), no gene assigned.
- ATP + dGMP ⇌ ADP + dGDP in the cytosol. ATP:(d)GMP phosphotransferase (EC 2.7.4.12, 2.7.4.8), no gene assigned.
- GTP + trdrd → trdox + H2O + dGTP in the cytosol. Ribonucleotide reductase: GTP (EC 1.17.4.2), no gene assigned.
- dAMP + H2O → Phosphate + H+ + Deoxyadenosine in the cytosol. 2'-Deoxyadenosine 5'-monophosphate phosphohydrolase (EC 3.1.3.5), no gene assigned.
- Deoxyadenosine + ATP ⇌ ADP + dAMP in the cytosol. ATP:deoxyadenosine 5'-phosphotransferase (EC 2.7.1.76), no gene assigned.
- H+ + Deoxyadenosine + H2O → Deoxyinosine + NH3 in the cytosol. Deoxyadenosine aminohydrolase (EC 3.5.4.4), no gene assigned.